One subsystem of Phenylobacterium-zucineum (paromita98/RECONSTRUCTION-OF-GENOME-SCALE-METABOLIC-MODEL), a genome-scale metabolic model of Phenylobacterium zucineum: 11 reactions and 1 gene.

1. Cholate:CoA ligase (AMP-forming), EC 6.2.1.7, 6.2.1.29
   ATP + CoA + Cholate => AMP + PPi + Choloyl-CoA  (cytosol)
   Genes: NC_011144_1_2889824_2888418

2. Chenodeoxycholate:CoA ligase (AMP-forming), EC 6.2.1.7, 6.2.1.29
   ATP + CoA + Chenodiol => AMP + PPi + Chenodeoxycholoyl-CoA  (cytosol)
   Genes: NC_011144_1_2889824_2888418

3. 3alpha-Hydroxy-5beta-cholanate:NAD+ oxidoreductase, EC 1.1.1.52
   NAD + Lithocholate <=> H+ + NADH + 3-Oxo-5beta-cholanate  (cytosol)

4. 3alpha,7alpha-Dihydroxy-5beta-cholestanate:CoA ligase (AMP-forming), EC 6.2.1.7, 6.2.1.29
   ATP + CoA + 3alpha,7alpha-Dihydroxy-5beta-cholestanate => AMP + PPi + 3alpha,7alpha-Dihydroxy-5beta-cholestanoyl-CoA  (cytosol)
   Genes: NC_011144_1_2889824_2888418

5. 3alpha,7alpha,12alpha-Trihydroxy-5beta-cholestanate:CoA ligase (AMP-forming), EC 6.2.1.7, 6.2.1.29
   ATP + CoA + 3alpha,7alpha,12alpha-Trihydroxy-5beta-cholestanate => AMP + PPi + 3alpha,7alpha,12alpha-Trihydroxy-5beta-cholestanoyl-CoA  (cytosol)
   Genes: NC_011144_1_2889824_2888418

6. 3alpha,7alpha-dihydroxy-5beta-cholestanate:CoA ligase (AMP-forming), EC 6.2.1.7, 6.2.1.29
   3 H+ + ATP + CoA + 3alpha,7alpha-Dihydroxy-5beta-cholestanate => AMP + PPi + (25R)-3alpha,7alpha-Dihydroxy-5beta-cholestanoyl-CoA  (cytosol)
   Genes: NC_011144_1_2889824_2888418

7. 3alpha,7alpha,12alpha-trihydroxy-5beta-cholestanoate:CoA ligase(AMP-forming), EC 6.2.1.7, 6.2.1.29
   ATP + CoA + 3alpha,7alpha,12alpha-Trihydroxy-5beta-cholestanate => AMP + PPi + (25R)-3alpha,7alpha,12alpha-Trihydroxy-5beta-cholestan-26-oyl-CoA  (cytosol)
   Genes: NC_011144_1_2889824_2888418

8. 3alpha,7alpha,12alpha-Trihydroxy-5beta-cholestanate:CoA ligase (AMP-forming), EC 6.2.1.7, 6.2.1.29
   3 H+ + ATP + CoA + 3alpha,7alpha,12alpha-Trihydroxy-5beta-cholestanate => AMP + PPi + (25S)-3alpha,7alpha,12alpha-Trihydroxy-5beta-cholestan-26-oyl-CoA  (cytosol)
   Genes: NC_011144_1_2889824_2888418

9. 3,7,12-trioxo-5beta-cholanate dehydrogenase, EC 1.1.1.52
   NAD + Cholate <=> H+ + NADH + (5beta,7alpha,12alpha)-7,12-dihydroxy-3-oxocholan-24-oate  (cytosol)

10. 3alpha-hydroxycholanate dehydrogenase (NAD+) utilizing DCA
   NAD + Deoxycholate <=> H+ + NADH + (5beta,12alpha)-12-hydroxy-3-oxocholan-24-oate  (cytosol)

11. 3-alpha hydroxysteroid dehydrogenase, NAD+ dependent, EC 1.1.1.52
   NAD [cytosol] + Cholate [extracellular space] <=> H+ [cytosol] + NADH [cytosol] + (5beta,7alpha,12alpha)-7,12-dihydroxy-3-oxocholan-24-oate [extracellular space]

Subsystem: bile acid 7beta-dehydroxylation